1262929.0 (lanl/friendlyNets): genome-scale metabolic model of Prevotella sp. CAG:520
File 1262929.0.xml in the GitHub repository lanl/friendlyNets.

The model has 929 reactions, 920 metabolites and 493 genes. Metabolites by compartment: cytosol 853, extracellular space 67.
The model file names no subsystems; reactions are grouped by the subsystem or pathway that their identifiers have in BiGG, VMH, KEGG or MetaCyc, so a group may be only a fragment of its pathway.

Subsystems (reactions, genes):
- Reactions with no subsystem: 211, 162
- Transport: 77, 41
- Exchange and demand reactions: 70, 0
- Purine metabolism: 62, 39
- Pyrimidine metabolism: 57, 32
- Fatty acid biosynthesis: 36, 12
- Lipopolysaccharide biosynthesis: 18, 10
- Glycine, serine and threonine metabolism: 16, 18
- Porphyrin and chlorophyll metabolism: 16, 3
- Nicotinate and nicotinamide metabolism: 15, 15
- Folate biosynthesis: 14, 16
- Terpenoid backbone biosynthesis: 14, 5
- Lysine biosynthesis: 14, 8
- Alanine, aspartate and glutamate metabolism: 13, 18
- Cysteine and methionine metabolism: 13, 9
- Glycolysis / Gluconeogenesis: 12, 12
- Amino sugar and nucleotide sugar metabolism: 12, 11
- Phenylalanine, tyrosine and tryptophan biosynthesis: 12, 8
- Ubiquinone and other terpenoid-quinone biosynthesis: 12, 8
- Fructose and mannose metabolism: 10, 9
- Riboflavin metabolism: 10, 5
- Fatty Acid Degradation: 10, 2
- Arginine and proline metabolism: 10, 7
- Starch and sucrose metabolism: 9, 9
- Pantothenate and CoA biosynthesis: 9, 5
- Thiamine metabolism: 9, 9
- One carbon pool by folate: 9, 7
- biotin biosynthesis I: 9, 5
- Citrate cycle (TCA cycle): 8, 9
- Pentose phosphate pathway: 8, 6
- Galactose metabolism: 8, 8
- Histidine metabolism: 7, 7
- Peptidoglycan biosynthesis: 6, 4
- Fatty acid elongation: 6, 1
- Biotin metabolism: 6, 1
- Valine, leucine and isoleucine degradation: 5, 2
- Streptomycin biosynthesis: 4, 4
- superpathway of chorismate metabolism: 4, 3
- Methane metabolism: 4, 3
- Propanoate metabolism: 4, 4
- Glutathione metabolism: 4, 3
- Pyruvate metabolism: 4, 3
- Pentose and glucuronate interconversions: 3, 2
- Vitamin B6 metabolism: 3, 4
- Carbon fixation in photosynthetic organisms: 3, 2
- D-Glutamine and D-glutamate metabolism: 3, 3
- beta-Alanine metabolism: 3, 3
- ubiquinol-8 biosynthesis (eukaryotic): 3, 0
- Taurine and hypotaurine metabolism: 2, 2
- Phenylalanine metabolism: 2, 3
- Glycerophospholipid metabolism: 2, 1
- Lipoic acid metabolism: 2, 1
- Tyrosine metabolism: 2, 1
- D-Alanine metabolism: 2, 2
- aerobic respiration I (cytochrome c): 2, 4
- Glyoxylate and dicarboxylate metabolism: 2, 2
- long-chain fatty acid activation: 2, 2
- Glycerolipid metabolism: 2, 2
- Lipid A-core biosynthesis (E. coli K-12): 2, 0
- L-methionine biosynthesis I: 2, 0
- S-adenosyl-L-methionine cycle I: 1, 1
- D-arabinose degradation II: 1, 1
- poly(ribitol phosphate) wall teichoic acid biosynthesis I (B. subtilis): 1, 1
- L-lysine biosynthesis I: 1, 1
- 1,3-propanediol biosynthesis (engineered): 1, 1
- glucose and glucose-1-phosphate degradation: 1, 1
- rubber biosynthesis: 1, 1
- ATP biosynthesis: 1, 9
- Butanoate metabolism: 1, 2
- Sulfur metabolism: 1, 2
- enterobacterial common antigen biosynthesis: 1, 1
- Benzoate degradation: 1, 2
- Aminobenzoate degradation: 1, 4
- 9-decynoate biosynthesis: 1, 1
- sedoheptulose bisphosphate bypass: 1, 1
- superpathway of purine nucleotides de novo biosynthesis II: 1, 1
- Sphingolipid metabolism: 1, 1
- thiamine diphosphate biosynthesis I (E. coli): 1, 1
- pyruvate fermentation to acetate and lactate I: 1, 1
- methylerythritol phosphate pathway I: 1, 1
- superpathway of fucose and rhamnose degradation: 1, 1
- glycogen degradation I: 1, 1
- Nitrogen metabolism: 1, 0
- Lysine degradation: 1, 0
- Valine, leucine and isoleucine biosynthesis: 1, 0
- Tryptophan metabolism: 1, 0
- L-lysine degradation VII: 1, 0
- superpathway of (Kdo)2-lipid A biosynthesis: 1, 0
- mixed acid fermentation: 1, 0
- L-cysteine degradation II: 1, 0

Biomass reaction biomass: 0.00280616 Heme + 0.00280616 Siroheme + 0.00280616 Mn2+ + 0.00280616 Zn2+ + 0.00280616 Co2+ + 0.0250106 core oligosaccharide lipid A + 0.00280616 Ca2+ + 0.0311453 Stearoylcardiolipin (B. subtilis) + 0.0472019 L-Tryptophan + 0.00280616 Calomide + 0.00280616 Tetrahydrofolate + 0.00280616 Ubiquinone-8 + 0.00280616 Fe2+ + 0.0250106 Peptidoglycan polymer (n subunits) + 0.00280616 Menaquinone 8 + 0.00280616 Riboflavin + 0.00280616 NAD + 40.1102 ATP + 0.219088 L-Glutamate + 0.0908319 UTP + 0.00280616 FMN + 0.00280616 Spermidine + 0.00280616 CoA + 0.0311453 phosphatidylethanolamine dioctadecanoyl + 0.0311453 Phosphatidylglycerol dioctadecanoyl + 0.00280616 Sulfate + 0.427934 L-Alanine + DNA replication + 0.211073 L-Threonine + 0.00280616 10-Formyltetrahydrofolate + 0.00280616 Pyridoxal phosphate + 0.00280616 BIOT + 0.00280616 ACP + 0.246697 L-Arginine + 0.00280616 S-Adenosyl-L-methionine + 0.0157642 TTP + Protein biosynthesis + 0.135407 GTP + 0.375389 L-Leucine + 0.00280616 GSH + 0.00280616 Cu2+ + 0.200831 L-Aspartate + 0.184355 L-Proline + 0.0841036 CTP + 0.00280616 2-Demethylmenaquinone 8 + 0.241799 L-Isoleucine + 0.219088 L-Glutamine + 0.00280616 NADP + 0.00280616 5-Methyltetrahydrofolate + 0.50987 Glycine + 0.154519 L-Phenylalanine + RNA transcription + 0.00280616 Putrescine + 0.0162769 dCTP + 0.200831 L-Asparagine + 0.127801 L-Methionine + 0.00280616 UDP-N-acetylglucosamine + 0.0157642 dATP + 0.00280616 Cl- + 0.352233 L-Valine + 0.0250106 Bactoprenyl diphosphate + 0.120677 L-Tyrosine + 0.0162769 dGTP + 0.00280616 fe3 + 0.0761465 L-Cysteine + 0.00280616 TPP + 0.0792636 L-Histidine + 35.5403 H2O + 0.00280616 FAD + 0.179456 L-Serine + 0.00280616 K+ + 0.285438 L-Lysine + 0.00280616 Mg => 0.00280616 apo-ACP + Biomass + 0.00280616 Dimethylbenzimidazole + 40 ADP + 40 H+ + 0.4846 PPi + 39.9972 Phosphate + 0.0250106 Peptidoglycan polymer (n-1 subunits) + 0.00280616 Cobinamide